De Novo Triacylglycerol Biosynthesis TG(8:0/i-19:0/i-21:0) (SMP0103042, PW104082)

Organism: Mus musculus
Category: Metabolic

Summary:
A triglyceride (TG, triacylglycerol, TAG, or triacylglyceride) is an ester derived from glycerol and three fatty acids. Triglycerides are the main constituents of body fat in humans and other animals, as well as vegetable fat. They are also present in the blood to enable the bidirectional transference of adipose fat and blood glucose from the liver, and are a major component of human skin oils (Wikipedia). De novo biosynthesis of triglycerides is also known as the phosphatidic acid pathway, and it is mainly associated with the liver and adipose tissue. All membrane-localized enzymes are coloured dark green in the image. First, dihydroxyacetone phosphate (or glycerone phosphate) from glycolysis is used by the cytosolic enzyme glycerol-3-phosphate dehydrogenase [NAD(+)] to synthesize sn-glycerol 3-phosphate. Second, the mitochondrial outer membrane enzyme glycerol-3-phosphate acyltransferase esterifies an acyl-group to the sn-1 position of sn-glycerol 3-phosphate to form 1-acyl-sn-glycerol 3-phosphate (lysophosphatidic acid or LPA). The next three steps are localized to the endoplasmic reticulum membrane. The enzyme 1-acyl-sn-glycerol-3-phosphate acyltransferase converts LPA into phosphatidic acid (1,2-diacyl-sn-glycerol 3-phosphate) by esterifying an acyl-group to the sn-2 position of the glycerol backbone. Next, magnesium-dependent phosphatidate phosphatase catalyzes the conversion of phosphatidic acid into diacylglycerol. Last, the enzyme diacylglycerol O-acyltransferase synthesizes triacylglycerol from diacylglycerol and a fatty acyl-CoA.

Steps:
1. NADH + Dihydroxyacetone phosphate + Hydrogen Ion => NAD + Glycerol 3-phosphate; enzyme: Glycerol-3-phosphate dehydrogenase [NAD(+)], cytoplasmic (Gpd1)
2. Octanoyl-CoA + Glycerol 3-phosphate => Coenzyme A + LPA(8:0/0:0); enzyme: Glycerol-3-phosphate acyltransferase 1, mitochondrial (Gpam)
3. Transport: LPA(8:0/0:0) [Mitochondrial Outer Membrane] => LPA(8:0/0:0) [Endoplasmic Reticulum Membrane]
4. LPA(8:0/0:0) + Isononadecanoyl-CoA => Coenzyme A + PA(8:0/i-19:0); enzyme: 1-acyl-sn-glycerol-3-phosphate acyltransferase beta (Agpat2)
5. Water + PA(8:0/i-19:0) => DG(8:0/i-19:0/0:0) + Phosphate; enzyme: Phosphatidate phosphatase LPIN1 (Lpin1)
6. Isoheneicosanoyl-CoA + DG(8:0/i-19:0/0:0) => Coenzyme A + TG(8:0/i-19:0/i-21:0); enzyme: Diacylglycerol O-acyltransferase 1 (Dgat1)

Linked pathways:
Glycolysis via Dihydroxyacetone phosphate

Proteins:
Diacylglycerol O-acyltransferase 1 (Dgat1, Q9Z2A7); Glycerol-3-phosphate acyltransferase 1, mitochondrial (Gpam, Q61586); Phosphatidate phosphatase LPIN1 (Lpin1, Q91ZP3); 1-acyl-sn-glycerol-3-phosphate acyltransferase beta (Agpat2, Q8K3K7); Glycerol-3-phosphate dehydrogenase [NAD(+)], cytoplasmic (Gpd1, P13707)

Metabolites:
Coenzyme A; DG(8:0/i-19:0/0:0); Dihydroxyacetone phosphate; Glycerol 3-phosphate; Hydrogen Ion; Isoheneicosanoyl-CoA; Isononadecanoyl-CoA; LPA(8:0/0:0); NAD; NADH; Octanoyl-CoA; PA(8:0/i-19:0); Phosphate; TG(8:0/i-19:0/i-21:0); Water